One subsystem of AGORA 1.03 Lactobacillus reuteri MM4-1A, a genome-scale metabolic model of Lactobacillus reuteri MM4-1A: 4 reactions and 1 gene.

reaction | equation | compartment | EC | gene rule | PMID
Glycochenodeoxycholate hydrolysis by bile salt hydrolase (EC 3.5.1.24) | glycochenodeoxycholate + H2O -> chenodeoxycholate + Glycine + H+ | extracellular space | - | 548485.3.peg.1120 | -
Glycocholate hydrolysis by bile salt hydrolase (EC 3.5.1.24) | glycocholate + H2O -> Cholate + Glycine + H+ | extracellular space | - | 548485.3.peg.1120 | -
Taurochenodeoxycholate hydrolysis by bile salt hydrolase (EC 3.5.1.24, EC 3.5.1.74) | H2O + taurochenodeoxycholate -> chenodeoxycholate + H+ + Taurine | extracellular space | - | 548485.3.peg.1120 | -
Taurocholate hydrolysis by bile salt hydrolase (EC 3.5.1.24) | H2O + taurocholate -> Cholate + H+ + Taurine | extracellular space | - | 548485.3.peg.1120 | -

Subsystem: Bile acid metabolism